One subsystem of Cup4G11_base (Unsaif/metabolic_modelling_advancements), a genome-scale metabolic model of an organism or community that the file does not name: 14 reactions and 20 genes.
The model file names no subsystems; reactions are grouped by the subsystem or pathway that their identifiers have in BiGG, VMH, KEGG or MetaCyc, so a group may be only a fragment of its pathway.

reaction | equation | compartment | EC | gene rule | PMID
4 hydroxybenzoate NADPHoxygen oxidoreductase  3 hydroxylating | 4-Hydroxybenzoate + H+ + NADPH + O2 => H2O + NADP+ + 3,4-Dihydroxybenzoate | cytosol | 1.14.13.33 | WP_043352988.1 | -
Protocatechuate 3 4 dioxygenase | O2 + 3,4-Dihydroxybenzoate => 2 H+ + Cis,cis-Butadiene-1,2,4-tricarboxylate | cytosol | 1.13.11.3 | WP_043355916.1 and WP_043355917.1 | -
MUCCY kt | H+ + Cis,cis-Butadiene-1,2,4-tricarboxylate => 4-Carboxymuconolactone | cytosol | 5.5.1.2 | WP_082055177.1 | -
4CMLCL kt | H+ + 4-Carboxymuconolactone => CO2 + 5-Oxo-4,5-dihydrofuran-2-acetate | cytosol | 4.1.1.44 | WP_043343802.1 | -
Mucolactone isomerase | Mucolactone <=> 5-Oxo-4,5-dihydrofuran-2-acetate | cytosol | 5.3.3.4 | WP_043346455.1 | -
3-oxoadipate enol-lactone hydrolase | H2O + 5-Oxo-4,5-dihydrofuran-2-acetate => H+ + 3-Oxoadipate | cytosol | 3.1.1.24 | WP_043355914.1 | -
3-oxoadipate CoA-transferase | Succinyl-CoA + 3-Oxoadipate => 3-Oxoadipyl-CoA + Succinate | cytosol | 2.8.3.6 | WP_043357060.1 and WP_043357062.1 | -
Benzoate 1,2-dioxygenase | H+ + NADH + O2 + Benzoate => NAD+ + Cis-1,2-Dihydroxycyclohexa-3,5-diene-1-carboxylate | cytosol | 1.14.12.10 | (WP_043353455.1 and WP_052494889.1) or (WP_043353455.1 and WP_043353457.1 and WP_052494889.1) | -
1,2-dihydrodihydroxybenzoate dehydrogenase | NAD+ + Cis-1,2-Dihydroxycyclohexa-3,5-diene-1-carboxylate => CO2 + NADH + Catechol | cytosol | 1.3.1.25 | WP_043353454.1 | -
Catechol 1,2-dioxygenase; | O2 + Catechol => 2 H+ + Cis,cis-Muconate | cytosol | 1.13.11.1 | WP_043353459.1 | -
Muconate cycloisomerase | H+ + Cis,cis-Muconate <=> Mucolactone | cytosol | 5.5.1.1 | WP_043352961.1 or WP_043356755.1 | -
Dehydroshikimate dehydratase | 3-Dehydroshikimate => H2O + 3,4-Dihydroxybenzoate | cytosol | 4.2.1.118 | WP_043356037.1 | -
VanillinNAD oxidoreductase | H2O + NAD+ + Vanillin => 2 H+ + NADH + Vanillate | cytosol | 1.2.1.67 | WP_043356160.1 | -
Vanillateoxygen oxidoreductase  demethylating | H+ + NADH + O2 + Vanillate => Formaldehyde + H2O + NAD+ + 3,4-Dihydroxybenzoate | cytosol | 1.14.13.82 | WP_043356064.1 and WP_043356065.1 | -

Subsystem: Aromatic Compounds Degradation, B Ketoadipate pathway